Pathway: Inositol phosphate metabolism - Pseudomonas putida H8234
KEGG pathway pput00562
Organism: Pseudomonas putida H8234 (Prokaryotes > Bacteria > other Gammaproteobacteria > Pseudomonas)
Genes are placed on KEGG's reference pathway by orthology. The organism may not use every step.
Class: Metabolism > Carbohydrate metabolism

Reactions:
- 1D-myo-Inositol 3-phosphate => myo-Inositol. 1D-myo-Inositol 3-phosphate + H2O <=> myo-Inositol + Orthophosphate (R01187, EC 3.1.3.25). Catalysed by myo-inositol-1(or 4)-monophosphatase: L483_04240.
- Inositol 1-phosphate => myo-Inositol. Inositol 1-phosphate + H2O <=> myo-Inositol + Orthophosphate (R01185, EC 3.1.3.25). Catalysed by myo-inositol-1(or 4)-monophosphatase: L483_04240.
- 3-Oxopropanoate => Acetyl-CoA. 3-Oxopropanoate + CoA + NAD+ <=> Acetyl-CoA + CO2 + NADH + H+ (R00705, EC 1.2.1.18, 1.2.1.27). Catalysed by malonate-semialdehyde dehydrogenase (acetylating) / methylmalonate-semialdehyde dehydrogenase: L483_03120, L483_27860.
- 3-Oxopropanoate => Acetyl-CoA. 3-Oxopropanoate + CoA + NADP+ <=> Acetyl-CoA + CO2 + NADPH + H+ (R00706, EC 1.2.1.18). Catalysed by malonate-semialdehyde dehydrogenase (acetylating) / methylmalonate-semialdehyde dehydrogenase: L483_03120, L483_27860.
- Glycerone phosphate => D-Glyceraldehyde 3-phosphate. D-Glyceraldehyde 3-phosphate <=> Glycerone phosphate (R01015, EC 5.3.1.1). Catalysed by triosephosphate isomerase (TIM): L483_28145.
- myo-Inositol 4-phosphate => myo-Inositol. myo-Inositol 4-phosphate + H2O <=> myo-Inositol + Orthophosphate (R01186, EC 3.1.3.25). Catalysed by myo-inositol-1(or 4)-monophosphatase: L483_04240.
